Lactobacillus reuteri strain KLR3006 (Tjmoutinho/Lactobacillus): Vitamin B6 metabolism
Organism: Limosilactobacillus reuteri
5 reactions and 2 genes.
The model file names no subsystems; reactions are grouped by the subsystem or pathway that their identifiers have in BiGG, VMH, KEGG or MetaCyc, so a group may be only a fragment of its pathway.

reaction | equation | compartment | EC | gene rule | PMID
D-erythrose 4-phosphate:NAD+ oxidoreductase | H2O + NAD + D-Erythrose4-phosphate → NADH + 2 H+ + 4-Phosphoerythronate | cytosol | 1.2.1.72 | 1598_._307_._peg_._2252 | -
ATP:pyridoxal 5'-phosphotransferase | ATP + Pyridoxal ⇌ ADP + Pyridoxal phosphate + H+ | cytosol | 2.7.1.35 | 1598_._307_._peg_._901 | -
ATP:pyridoxine 5'-phosphotransferase | ATP + Pyridoxol ⇌ ADP + H+ + Pyridoxine phosphate | cytosol | 2.7.1.-, 2.7.1.35 | 1598_._307_._peg_._901 | -
ATP:pyridoxal 5'-phosphotransferase | ATP + PM ⇌ ADP + H+ + Pyridoxamine phosphate | cytosol | 2.7.1.35 | 1598_._307_._peg_._901 | -
Pyridoxal 5-phosphate synthase | L-Glutamine + Glyceraldehyde3-phosphate + D-Ribulose5-phosphate → 3 H2O + Phosphate + Pyridoxal phosphate + L-Glutamate + H+ | cytosol | - | - | -